EC_HMR_wBiomass (SysBioChalmers/EnzymeConstrained_humanModels): Transport (part 9 of 102)
Organism: Homo sapiens
22879 reactions.
The model file names no subsystems; reactions are grouped by the subsystem or pathway that their identifiers have in BiGG, VMH, KEGG or MetaCyc, so a group may be only a fragment of its pathway.

2034. (No1) (HMR_8482No1)
   8.34168e-06 prot_Q9NNW7 [peroxisome] + pmet_HMR_8482 [mitochondria] → NADP+ [mitochondria] + thioredoxin [mitochondria]

2035. (No2) (HMR_8482No2)
   8.34168e-06 prot_Q86VQ6 [peroxisome] + pmet_HMR_8482 [mitochondria] → NADP+ [mitochondria] + thioredoxin [mitochondria]

2036. (No3) (HMR_8482No3)
   8.34168e-06 prot_Q16881 [peroxisome] + pmet_HMR_8482 [mitochondria] → NADP+ [mitochondria] + thioredoxin [mitochondria]

2037. (No1) (HMR_8485No1)
   0.000347222 prot_Q8WVQ1 [peroxisome] + pmet_HMR_8485 [Golgi apparatus] → Pi [Golgi apparatus] + UMP [Golgi apparatus]

2038. (No2) (HMR_8485No2)
   0.000347222 prot_Q9Y227 [peroxisome] + pmet_HMR_8485 [Golgi apparatus] → Pi [Golgi apparatus] + UMP [Golgi apparatus]

2039. (No3) (HMR_8485No3)
   0.000347222 prot_O75354 [peroxisome] + pmet_HMR_8485 [Golgi apparatus] → Pi [Golgi apparatus] + UMP [Golgi apparatus]

2040. (No1) (HMR_8487No1)
   9.61169e-07 prot_P21589 [peroxisome] + pmet_HMR_8487 [extracellular] → Pi [extracellular] + uridine [extracellular]

2041. (No2) (HMR_8487No2)
   0.00115741 prot_Q9H0P0 [peroxisome] + pmet_HMR_8487 [extracellular] → Pi [extracellular] + uridine [extracellular]

2042. (No1) (HMR_8488No1)
   H2O [cytosol] + XTP [cytosol] + 2.68709e-06 prot_Q9BY32 [peroxisome] → PPi [cytosol] + xanthosine-5-phosphate [cytosol]

2043. (No1) (HMR_8493No1)
   dCMP [lysosome] + H2O [lysosome] + 1.15741e-06 prot_P11117 [peroxisome] → deoxycytidine [lysosome] + Pi [lysosome]

2044. (No1) (HMR_8494No1)
   dAMP [lysosome] + H2O [lysosome] + 1.15741e-06 prot_P11117 [peroxisome] → deoxyadenosine [lysosome] + Pi [lysosome]

2045. (No1) (HMR_8495No1)
   dGMP [lysosome] + H2O [lysosome] + 1.15741e-06 prot_P11117 [peroxisome] → deoxyguanosine [lysosome] + Pi [lysosome]

2046. (No1) (HMR_3802No1)
   pmet_HMR_3802 [mitochondria] + 2.13675e-06 prot_P00367 [peroxisome] → glutamate [mitochondria] + H2O [mitochondria] + NAD+ [mitochondria]

2047. (No2) (HMR_3802No2)
   pmet_HMR_3802 [mitochondria] + 2.13675e-06 prot_P49448 [peroxisome] → glutamate [mitochondria] + H2O [mitochondria] + NAD+ [mitochondria]

2048. (No1) (HMR_3804No1)
   7.16846e-07 prot_P00367 [peroxisome] + pmet_HMR_3804 [mitochondria] → glutamate [mitochondria] + H2O [mitochondria] + NADP+ [mitochondria]

2049. (No2) (HMR_3804No2)
   7.16846e-07 prot_P49448 [peroxisome] + pmet_HMR_3804 [mitochondria] → glutamate [mitochondria] + H2O [mitochondria] + NADP+ [mitochondria]

2050. (No1) (HMR_3813No1)
   pmet_HMR_3813 [cytosol] + 8.05153e-06 prot_P04424 [peroxisome] → argininosuccinate [cytosol]

2051. (No2) (HMR_3813No2)
   pmet_HMR_3813 [cytosol] + 8.05153e-06 prot_O75575 [peroxisome] → argininosuccinate [cytosol]

2052. (No1) (HMR_3829No1)
   pmet_HMR_3829 [cytosol] + 1.887e-05 prot_P17174 [peroxisome] → glutamate [cytosol] + OAA [cytosol]

2053. (No1) (HMR_4101No1)
   GTP [cytosol] + OAA [cytosol] + 5.14403e-06 prot_P35558 [peroxisome] → CO2 [cytosol] + GDP [cytosol] + PEP [cytosol]

2054. (No2) (HMR_3829No2)
   pmet_HMR_3829 [cytosol] + 2.24739e-07 prot_Q8NHS2 [peroxisome] → glutamate [cytosol] + OAA [cytosol]

2055. (No1) (HMR_3862No1)
   pmet_HMR_3862 [mitochondria] + 1.66135e-07 prot_Q7L266 [peroxisome] → aspartate [mitochondria] + NH3 [mitochondria]

2056. (No2) (HMR_3862No2)
   pmet_HMR_3862 [mitochondria] + 7.50751e-06 prot_Q86U10 [peroxisome] → aspartate [mitochondria] + NH3 [mitochondria]

2057. (No1) (HMR_3873No1)
   2 ATP [mitochondria] + CO2 [mitochondria] + H2O [mitochondria] + NH3 [mitochondria] + 4.84778e-05 prot_P31327 [peroxisome] → 2 ADP [mitochondria] + carbamoyl-phosphate [mitochondria] + Pi [mitochondria]

2058. (No1) (HMR_3890No1)
   pmet_HMR_3890 [cytosol] + 3.6075e-05 prot_P15104 [peroxisome] → ADP [cytosol] + glutamine [cytosol] + Pi [cytosol]

2059. (No1) (HMR_9802No1)
   glutamine [cytosol] + H2O [cytosol] + 1.26263e-05 prot_Q9UI32 [peroxisome] → glutamate [cytosol] + NH3 [cytosol]

2060. (No1) (HMR_5136No1)
   ATP [cytosol] + glutamine [cytosol] + tRNA(gln) [cytosol] + 3.42936e-06 prot_P07814 [peroxisome] → AMP [cytosol] + L-glutaminyl-tRNA(gln) [cytosol] + PPi [cytosol]

2061. (No2) (HMR_3890No2)
   pmet_HMR_3890 [cytosol] + 3.6075e-05 prot_Q5TDP6 [peroxisome] → ADP [cytosol] + glutamine [cytosol] + Pi [cytosol]

2062. (No1) (HMR_3892No1)
   glutamine [mitochondria] + H2O [mitochondria] + 1.26263e-05 prot_O94925 [peroxisome] → glutamate [mitochondria] + NH3 [mitochondria]

2063. (No1) (HMR_4172No1)
   1.66135e-07 prot_Q7L266 [peroxisome] + pmet_HMR_4172 [cytosol] → aspartate [cytosol] + NH3 [cytosol]

2064. (No2) (HMR_4172No2)
   7.50751e-06 prot_Q86U10 [peroxisome] + pmet_HMR_4172 [cytosol] → aspartate [cytosol] + NH3 [cytosol]

2065. (No1) (HMR_4197No1)
   pmet_HMR_4197 [mitochondria] + 9.57854e-06 prot_Q8N5Z0 [peroxisome] → 2-oxoglutaramate [mitochondria] + alanine [mitochondria]

2066. (No1) (HMR_4115No1)
   2-oxoglutaramate [mitochondria] + H2O [mitochondria] + 1.5873e-05 prot_Q9NQR4 [peroxisome] → AKG [mitochondria] + NH3 [mitochondria]

2067. (No2) (HMR_4197No2)
   pmet_HMR_4197 [mitochondria] + 9.57854e-06 prot_Q6YP21 [peroxisome] → 2-oxoglutaramate [mitochondria] + alanine [mitochondria]

2068. (No1) (HMR_4690No1)
   pmet_HMR_4690 [cytosol] + 3.6075e-05 prot_Q5IS68 [peroxisome] → 4-aminobutyrate [cytosol] + CO2 [cytosol]

2069. (No1) (HMR_4606No1)
   4-aminobutyrate [cytosol] + ATP [cytosol] + histidine [cytosol] + 0.000496032 prot_A5YM72 [peroxisome] → AMP [cytosol] + homocarnosine [cytosol] + PPi [cytosol]

2070. (No2) (HMR_4690No2)
   pmet_HMR_4690 [cytosol] + 3.6075e-05 prot_Q05329 [peroxisome] → 4-aminobutyrate [cytosol] + CO2 [cytosol]

2071. (No1) (HMR_6780No1)
   6.31313e-07 prot_P00505 [peroxisome] + pmet_HMR_6780 [mitochondria] → 4-hydroxyphenylpyruvate [mitochondria] + glutamate [mitochondria]

2072. (No2) (HMR_6780No2)
   pmet_HMR_6780 [mitochondria] + 3.34672e-06 prot_P17735 [peroxisome] → 4-hydroxyphenylpyruvate [mitochondria] + glutamate [mitochondria]

2073. (No1) (HMR_6969No1)
   pmet_HMR_6969 [cytosol] + 2.39464e-06 prot_P45381 [peroxisome] → acetate [cytosol] + asparagine [cytosol]

2074. (No2) (HMR_6969No2)
   pmet_HMR_6969 [cytosol] + 9.16758e-05 prot_Q96HD9 [peroxisome] → acetate [cytosol] + asparagine [cytosol]

2075. (No1) (HMR_6971No1)
   pmet_HMR_6971 [cytosol] + 1.51791e-05 prot_O75223 [peroxisome] → gamma-L-glutamyl-L-alpha-aminobutyrate [cytosol]

2076. (No2) (HMR_6971No2)
   pmet_HMR_6971 [cytosol] + 1.51791e-05 prot_Q9BVM4 [peroxisome] → gamma-L-glutamyl-L-alpha-aminobutyrate [cytosol]

2077. (No1) (HMR_6972No1)
   1.51791e-05 prot_O75223 [peroxisome] + pmet_HMR_6972 [cytosol] → gamma-glutamylglutathione [cytosol]

2078. (No2) (HMR_6972No2)
   1.51791e-05 prot_Q9BVM4 [peroxisome] + pmet_HMR_6972 [cytosol] → gamma-glutamylglutathione [cytosol]

2079. (No1) (HMR_8628No1)
   2.39464e-06 prot_P45381 [peroxisome] + pmet_HMR_8628 [cytosol] → acetate [cytosol] + aspartate [cytosol]

2080. (No2) (HMR_8628No2)
   9.16758e-05 prot_Q96HD9 [peroxisome] + pmet_HMR_8628 [cytosol] → acetate [cytosol] + aspartate [cytosol]

2081. (No1) (HMR_3816No1)
   pmet_HMR_3816 [cytosol] + 2.45387e-07 prot_P78540 [peroxisome] → ornithine [cytosol] + urea [cytosol]

2082. (No2) (HMR_3816No2)
   pmet_HMR_3816 [cytosol] + 2.45387e-07 prot_P05089 [peroxisome] → ornithine [cytosol] + urea [cytosol]

2083. (No1) (HMR_3833No1)
   pmet_HMR_3833 [cytosol] + 1.73611e-06 prot_Q53H96 [peroxisome] → NADP+ [cytosol] + proline [cytosol]

2084. (No1) (HMR_8610No1)
   FAD [cytosol] + proline [cytosol] + 8.29187e-06 prot_Q9UF12 [peroxisome] → 1-pyrroline-5-carboxylate [cytosol] + FADH2 [cytosol]

2085. (No1) (HMR_3819No1)
   1-pyrroline-5-carboxylate [cytosol] + H2O [cytosol] + 1.11111e-05 prot_P30038 [peroxisome] → L-glutamate 5-semialdehyde [cytosol]

2086. (reversible) (No1) (HMR_3819_REVNo1)
   L-glutamate 5-semialdehyde [cytosol] + 1.11111e-05 prot_P30038 [peroxisome] → 1-pyrroline-5-carboxylate [cytosol] + H2O [cytosol]

2087. (No2) (HMR_3833No2)
   pmet_HMR_3833 [cytosol] + 1.73611e-06 prot_Q96C36 [peroxisome] → NADP+ [cytosol] + proline [cytosol]

2088. (No3) (HMR_3833No3)
   pmet_HMR_3833 [cytosol] + 1.73611e-06 prot_P32322 [peroxisome] → NADP+ [cytosol] + proline [cytosol]

2089. (No4) (HMR_3833No4)
   pmet_HMR_3833 [cytosol] + 1.73611e-06 prot_O75610 [peroxisome] → NADP+ [cytosol] + proline [cytosol]

2090. (No1) (HMR_3835No1)
   1.73611e-06 prot_Q53H96 [peroxisome] + pmet_HMR_3835 [cytosol] → NAD+ [cytosol] + proline [cytosol]

2091. (No2) (HMR_3835No2)
   1.73611e-06 prot_Q96C36 [peroxisome] + pmet_HMR_3835 [cytosol] → NAD+ [cytosol] + proline [cytosol]

2092. (No3) (HMR_3835No3)
   1.73611e-06 prot_P32322 [peroxisome] + pmet_HMR_3835 [cytosol] → NAD+ [cytosol] + proline [cytosol]

2093. (No4) (HMR_3835No4)
   1.73611e-06 prot_O75610 [peroxisome] + pmet_HMR_3835 [cytosol] → NAD+ [cytosol] + proline [cytosol]

2094. (No1) (HMR_3837No1)
   1.73611e-06 prot_Q53H96 [peroxisome] + pmet_HMR_3837 [mitochondria] → NAD+ [mitochondria] + proline [mitochondria]

2095. (No2) (HMR_3837No2)
   1.73611e-06 prot_Q96C36 [peroxisome] + pmet_HMR_3837 [mitochondria] → NAD+ [mitochondria] + proline [mitochondria]

2096. (No3) (HMR_3837No3)
   1.73611e-06 prot_P32322 [peroxisome] + pmet_HMR_3837 [mitochondria] → NAD+ [mitochondria] + proline [mitochondria]

2097. (No4) (HMR_3837No4)
   1.73611e-06 prot_O75610 [peroxisome] + pmet_HMR_3837 [mitochondria] → NAD+ [mitochondria] + proline [mitochondria]

2098. (No1) (HMR_3838No1)
   pmet_HMR_3838 [mitochondria] + 8.29187e-06 prot_O43272 [peroxisome] → proline [mitochondria] + ubiquinone [mitochondria]

2099. (No2) (HMR_3838No2)
   pmet_HMR_3838 [mitochondria] + 8.29187e-06 prot_Q9UF12 [peroxisome] → proline [mitochondria] + ubiquinone [mitochondria]

2100. (No1) (HMR_3956No1)
   pmet_HMR_3956 [mitochondria] + 6.61376e-11 prot_Q8WTZ4 [peroxisome] → H+ [mitochondria] + HCO3- [mitochondria]

2101. (No1) (HMR_8654No1)
   2 ATP [mitochondria] + H+ [mitochondria] + HCO3- [mitochondria] + NH3 [mitochondria] + 4.84778e-05 prot_P31327 [peroxisome] → 2 ADP [mitochondria] + carbamoyl-phosphate [mitochondria] + Pi [mitochondria]

2102. (No2) (HMR_3956No2)
   pmet_HMR_3956 [mitochondria] + 6.61376e-11 prot_P35218 [peroxisome] → H+ [mitochondria] + HCO3- [mitochondria]

2103. (No1) (HMR_3993No1)
   pmet_HMR_3993 [cytosol] + 0.000108085 prot_P60321 [peroxisome] → 2 citrulline [cytosol] + 2 H2O [cytosol] + NADP+ [cytosol] + 2 NO [cytosol]

2104. (No2) (HMR_3993No2)
   pmet_HMR_3993 [cytosol] + 0.000108085 prot_Q8WY41 [peroxisome] → 2 citrulline [cytosol] + 2 H2O [cytosol] + NADP+ [cytosol] + 2 NO [cytosol]

2105. (No3) (HMR_3993No3)
   pmet_HMR_3993 [cytosol] + 0.000108085 prot_P60323 [peroxisome] → 2 citrulline [cytosol] + 2 H2O [cytosol] + NADP+ [cytosol] + 2 NO [cytosol]

2106. (No1) (HMR_4073No1)
   H+ [cytosol] + SAM [cytosol] + 4.91541e-07 prot_P17707 [peroxisome] → CO2 [cytosol] + S-adenosylmethioninamine [cytosol]

2107. (No1) (HMR_4077No1)
   pmet_HMR_4077 [cytosol] + 8.68056e-06 prot_P52788 [peroxisome] → 5-methylthioadenosine [cytosol] + H+ [cytosol] + spermine [cytosol]

2108. (No2) (HMR_4077No2)
   0.000146199 prot_P19623 [peroxisome] + pmet_HMR_4077 [cytosol] → 5-methylthioadenosine [cytosol] + H+ [cytosol] + spermine [cytosol]

2109. (No1) (HMR_4190No1)
   0.000108085 prot_P60321 [peroxisome] + pmet_HMR_4190 [cytosol] → H2O [cytosol] + N-(omega)-hydroxyarginine [cytosol] + NADP+ [cytosol]

2110. (No2) (HMR_4190No2)
   0.000108085 prot_Q8WY41 [peroxisome] + pmet_HMR_4190 [cytosol] → H2O [cytosol] + N-(omega)-hydroxyarginine [cytosol] + NADP+ [cytosol]

2111. (No3) (HMR_4190No3)
   0.000108085 prot_P60323 [peroxisome] + pmet_HMR_4190 [cytosol] → H2O [cytosol] + N-(omega)-hydroxyarginine [cytosol] + NADP+ [cytosol]

2112. (No1) (HMR_4422No1)
   ornithine [extracellular] + 3.35886e-05 prot_P11926 [peroxisome] → CO2 [extracellular] + putrescine [extracellular]

2113. (No1) (HMR_4423No1)
   pmet_HMR_4423 [extracellular] + 9.74659e-09 prot_P19801 [peroxisome] → 4-aminobutanal [extracellular] + H2O2 [extracellular] + NH3 [extracellular]

2114. (No2) (HMR_4423No2)
   pmet_HMR_4423 [extracellular] + 2.52525e-06 prot_Q16853 [peroxisome] → 4-aminobutanal [extracellular] + H2O2 [extracellular] + NH3 [extracellular]

2115. (No3) (HMR_4423No3)
   pmet_HMR_4423 [extracellular] + 2.52525e-06 prot_O75106 [peroxisome] → 4-aminobutanal [extracellular] + H2O2 [extracellular] + NH3 [extracellular]

2116. (No1) (HMR_4424No1)
   agmatine [mitochondria] + H2O [mitochondria] + 9.25926e-05 prot_Q9BSE5 [peroxisome] → putrescine [mitochondria] + urea [mitochondria]

2117. (No1) (HMR_4605No1)
   3.08642e-05 prot_P51648 [peroxisome] + pmet_HMR_4605 [mitochondria] → 4-aminobutyrate [mitochondria] + H+ [mitochondria] + NADPH [mitochondria]

2118. (No2) (HMR_4605No2)
   3.08642e-05 prot_P05091 [peroxisome] + pmet_HMR_4605 [mitochondria] → 4-aminobutyrate [mitochondria] + H+ [mitochondria] + NADPH [mitochondria]

2119. (No3) (HMR_4605No3)
   3.08642e-05 prot_P30837 [peroxisome] + pmet_HMR_4605 [mitochondria] → 4-aminobutyrate [mitochondria] + H+ [mitochondria] + NADPH [mitochondria]

2120. (No4) (HMR_4605No4)
   3.6075e-05 prot_P49189 [peroxisome] + pmet_HMR_4605 [mitochondria] → 4-aminobutyrate [mitochondria] + H+ [mitochondria] + NADPH [mitochondria]

2121. (No5) (HMR_4605No5)
   1.00644e-06 prot_P49419 [peroxisome] + pmet_HMR_4605 [mitochondria] → 4-aminobutyrate [mitochondria] + H+ [mitochondria] + NADPH [mitochondria]

2122. (No1) (HMR_4607No1)
   pmet_HMR_4607 [cytosol] + 4.48029e-06 prot_Q96KP4 [peroxisome] → 4-aminobutyrate [cytosol] + histidine [cytosol]

2123. (No1) (HMR_4437No1)
   histidine [cytosol] + 1.08932e-06 prot_P42357 [peroxisome] → NH3 [cytosol] + urocanate [cytosol]

2124. (No1) (HMR_4712No1)
   H2O [cytosol] + urocanate [cytosol] + 0.000134127 prot_Q96N76 [peroxisome] → 4-imidazolone-5-propanoate [cytosol]

2125. (No1) (HMR_4660No1)
   4-imidazolone-5-propanoate [cytosol] + H2O [cytosol] + 0.000135281 prot_Q96NU7 [peroxisome] → N-formimino-L-glutamate [cytosol]

2126. (No2) (HMR_4607No2)
   pmet_HMR_4607 [cytosol] + 1.54321e-05 prot_Q96KN2 [peroxisome] → 4-aminobutyrate [cytosol] + histidine [cytosol]

2127. (No1) (HMR_4776No1)
   pmet_HMR_4776 [cytosol] + 3.56125e-05 prot_O15460 [peroxisome] → CO2 [cytosol] + succinate [cytosol] + trans-4-hydroxy-L-proline [cytosol]

2128. (No2) (HMR_4776No2)
   pmet_HMR_4776 [cytosol] + 3.56125e-05 prot_P13674 [peroxisome] → CO2 [cytosol] + succinate [cytosol] + trans-4-hydroxy-L-proline [cytosol]

2129. (No3) (HMR_4776No3)
   pmet_HMR_4776 [cytosol] + 3.56125e-05 prot_Q7Z4N8 [peroxisome] → CO2 [cytosol] + succinate [cytosol] + trans-4-hydroxy-L-proline [cytosol]

2130. (No1) (HMR_4777No1)
   3.56125e-05 prot_O15460 [peroxisome] + pmet_HMR_4777 [mitochondria] → CO2 [mitochondria] + succinate [mitochondria] + trans-4-hydroxy-L-proline [mitochondria]

2131. (No2) (HMR_4777No2)
   3.56125e-05 prot_P13674 [peroxisome] + pmet_HMR_4777 [mitochondria] → CO2 [mitochondria] + succinate [mitochondria] + trans-4-hydroxy-L-proline [mitochondria]

2132. (No3) (HMR_4777No3)
   3.56125e-05 prot_Q7Z4N8 [peroxisome] + pmet_HMR_4777 [mitochondria] → CO2 [mitochondria] + succinate [mitochondria] + trans-4-hydroxy-L-proline [mitochondria]

2133. (No1) (HMR_4778No1)
   5.05051e-06 prot_Q53H96 [peroxisome] + pmet_HMR_4778 [cytosol] → H+ [cytosol] + L-1-pyrroline-3-hydroxy-5-carboxylate [cytosol] + NADH [cytosol]

2134. (No2) (HMR_4778No2)
   5.05051e-06 prot_Q96C36 [peroxisome] + pmet_HMR_4778 [cytosol] → H+ [cytosol] + L-1-pyrroline-3-hydroxy-5-carboxylate [cytosol] + NADH [cytosol]

2135. (No3) (HMR_4778No3)
   5.05051e-06 prot_P32322 [peroxisome] + pmet_HMR_4778 [cytosol] → H+ [cytosol] + L-1-pyrroline-3-hydroxy-5-carboxylate [cytosol] + NADH [cytosol]

2136. (No4) (HMR_4778No4)
   5.05051e-06 prot_O75610 [peroxisome] + pmet_HMR_4778 [cytosol] → H+ [cytosol] + L-1-pyrroline-3-hydroxy-5-carboxylate [cytosol] + NADH [cytosol]

2137. (No1) (HMR_4779No1)
   5.05051e-06 prot_Q53H96 [peroxisome] + pmet_HMR_4779 [mitochondria] → H+ [mitochondria] + L-1-pyrroline-3-hydroxy-5-carboxylate [mitochondria] + NADH [mitochondria]

2138. (No1) (HMR_4784No1)
   2 H2O [mitochondria] + L-1-pyrroline-3-hydroxy-5-carboxylate [mitochondria] + NAD+ [mitochondria] + 0.000173611 prot_P30038 [peroxisome] → H+ [mitochondria] + L-erythro-4-hydroxyglutamate [mitochondria] + NADH [mitochondria]

2139. (No1) (HMR_8097No1)
   H+ [mitochondria] + L-erythro-4-hydroxyglutamate [mitochondria] + NADH [mitochondria] + 1.11111e-05 prot_P30038 [peroxisome] → H2O [mitochondria] + L-4-hydroxyglutamate semialdehyde [mitochondria] + NAD+ [mitochondria]

2140. (reversible) (No1) (HMR_8096_REVNo1)
   L-4-hydroxyglutamate semialdehyde [mitochondria] + 1.11111e-05 prot_P30038 [peroxisome] → H2O [mitochondria] + L-1-pyrroline-3-hydroxy-5-carboxylate [mitochondria]

2141. (No1) (HMR_4785No1)
   2 H2O [mitochondria] + L-1-pyrroline-3-hydroxy-5-carboxylate [mitochondria] + NADP+ [mitochondria] + 0.000661376 prot_P30038 [peroxisome] → H+ [mitochondria] + L-erythro-4-hydroxyglutamate [mitochondria] + NADPH [mitochondria]

2142. (No1) (HMR_8096No1)
   H2O [mitochondria] + L-1-pyrroline-3-hydroxy-5-carboxylate [mitochondria] + 1.11111e-05 prot_P30038 [peroxisome] → L-4-hydroxyglutamate semialdehyde [mitochondria]

2143. (reversible) (No1) (HMR_8097_REVNo1)
   H2O [mitochondria] + L-4-hydroxyglutamate semialdehyde [mitochondria] + NAD+ [mitochondria] + 0.000173611 prot_P30038 [peroxisome] → H+ [mitochondria] + L-erythro-4-hydroxyglutamate [mitochondria] + NADH [mitochondria]

2144. (No2) (HMR_4779No2)
   5.05051e-06 prot_Q96C36 [peroxisome] + pmet_HMR_4779 [mitochondria] → H+ [mitochondria] + L-1-pyrroline-3-hydroxy-5-carboxylate [mitochondria] + NADH [mitochondria]

2145. (No3) (HMR_4779No3)
   5.05051e-06 prot_P32322 [peroxisome] + pmet_HMR_4779 [mitochondria] → H+ [mitochondria] + L-1-pyrroline-3-hydroxy-5-carboxylate [mitochondria] + NADH [mitochondria]

2146. (No4) (HMR_4779No4)
   5.05051e-06 prot_O75610 [peroxisome] + pmet_HMR_4779 [mitochondria] → H+ [mitochondria] + L-1-pyrroline-3-hydroxy-5-carboxylate [mitochondria] + NADH [mitochondria]

2147. (No1) (HMR_4780No1)
   5.05051e-06 prot_Q53H96 [peroxisome] + pmet_HMR_4780 [cytosol] → H+ [cytosol] + L-1-pyrroline-3-hydroxy-5-carboxylate [cytosol] + NADPH [cytosol]

2148. (No2) (HMR_4780No2)
   5.05051e-06 prot_Q96C36 [peroxisome] + pmet_HMR_4780 [cytosol] → H+ [cytosol] + L-1-pyrroline-3-hydroxy-5-carboxylate [cytosol] + NADPH [cytosol]

2149. (No3) (HMR_4780No3)
   5.05051e-06 prot_P32322 [peroxisome] + pmet_HMR_4780 [cytosol] → H+ [cytosol] + L-1-pyrroline-3-hydroxy-5-carboxylate [cytosol] + NADPH [cytosol]

2150. (No4) (HMR_4780No4)
   5.05051e-06 prot_O75610 [peroxisome] + pmet_HMR_4780 [cytosol] → H+ [cytosol] + L-1-pyrroline-3-hydroxy-5-carboxylate [cytosol] + NADPH [cytosol]

2151. (No1) (HMR_4781No1)
   5.05051e-06 prot_Q53H96 [peroxisome] + pmet_HMR_4781 [mitochondria] → H+ [mitochondria] + L-1-pyrroline-3-hydroxy-5-carboxylate [mitochondria] + NADPH [mitochondria]

2152. (No2) (HMR_4781No2)
   5.05051e-06 prot_Q96C36 [peroxisome] + pmet_HMR_4781 [mitochondria] → H+ [mitochondria] + L-1-pyrroline-3-hydroxy-5-carboxylate [mitochondria] + NADPH [mitochondria]

2153. (No3) (HMR_4781No3)
   5.05051e-06 prot_P32322 [peroxisome] + pmet_HMR_4781 [mitochondria] → H+ [mitochondria] + L-1-pyrroline-3-hydroxy-5-carboxylate [mitochondria] + NADPH [mitochondria]

2154. (No4) (HMR_4781No4)
   5.05051e-06 prot_O75610 [peroxisome] + pmet_HMR_4781 [mitochondria] → H+ [mitochondria] + L-1-pyrroline-3-hydroxy-5-carboxylate [mitochondria] + NADPH [mitochondria]

2155. (No1) (HMR_4786No1)
   1.887e-05 prot_P17174 [peroxisome] + pmet_HMR_4786 [mitochondria] → 4-hydroxy-2-oxoglutarate [mitochondria] + glutamate [mitochondria]

2156. (No2) (HMR_4786No2)
   6.31313e-07 prot_P00505 [peroxisome] + pmet_HMR_4786 [mitochondria] → 4-hydroxy-2-oxoglutarate [mitochondria] + glutamate [mitochondria]

2157. (No1) (HMR_6929No1)
   0.00231481 prot_P21673 [peroxisome] + pmet_HMR_6929 [cytosol] → acetyl-CoA [cytosol] + spermine [cytosol]

2158. (No2) (HMR_6929No2)
   0.00231481 prot_Q96F10 [peroxisome] + pmet_HMR_6929 [cytosol] → acetyl-CoA [cytosol] + spermine [cytosol]

2159. (No1) (HMR_6931No1)
   6.94444e-05 prot_P19801 [peroxisome] + pmet_HMR_6931 [cytosol] → H2O2 [cytosol] + NH3 [cytosol] + spermine monoaldehyde [cytosol]

2160. (No2) (HMR_6931No2)
   2.52525e-06 prot_Q16853 [peroxisome] + pmet_HMR_6931 [cytosol] → H2O2 [cytosol] + NH3 [cytosol] + spermine monoaldehyde [cytosol]

2161. (No3) (HMR_6931No3)
   2.52525e-06 prot_O75106 [peroxisome] + pmet_HMR_6931 [cytosol] → H2O2 [cytosol] + NH3 [cytosol] + spermine monoaldehyde [cytosol]

2162. (No1) (HMR_6932No1)
   6.94444e-05 prot_P19801 [peroxisome] + pmet_HMR_6932 [extracellular] → H2O2 [extracellular] + NH3 [extracellular] + spermine monoaldehyde [extracellular]

2163. (No2) (HMR_6932No2)
   2.52525e-06 prot_Q16853 [peroxisome] + pmet_HMR_6932 [extracellular] → H2O2 [extracellular] + NH3 [extracellular] + spermine monoaldehyde [extracellular]

2164. (No3) (HMR_6932No3)
   2.52525e-06 prot_O75106 [peroxisome] + pmet_HMR_6932 [extracellular] → H2O2 [extracellular] + NH3 [extracellular] + spermine monoaldehyde [extracellular]

2165. (No1) (HMR_6934No1)
   6.94444e-05 prot_P19801 [peroxisome] + pmet_HMR_6934 [cytosol] → H2O2 [cytosol] + NH3 [cytosol] + spermine dialdehyde [cytosol]

2166. (No2) (HMR_6934No2)
   2.52525e-06 prot_Q16853 [peroxisome] + pmet_HMR_6934 [cytosol] → H2O2 [cytosol] + NH3 [cytosol] + spermine dialdehyde [cytosol]

2167. (No3) (HMR_6934No3)
   2.52525e-06 prot_O75106 [peroxisome] + pmet_HMR_6934 [cytosol] → H2O2 [cytosol] + NH3 [cytosol] + spermine dialdehyde [cytosol]

2168. (No1) (HMR_6935No1)
   6.94444e-05 prot_P19801 [peroxisome] + pmet_HMR_6935 [extracellular] → H2O2 [extracellular] + NH3 [extracellular] + spermine dialdehyde [extracellular]

2169. (No2) (HMR_6935No2)
   2.52525e-06 prot_Q16853 [peroxisome] + pmet_HMR_6935 [extracellular] → H2O2 [extracellular] + NH3 [extracellular] + spermine dialdehyde [extracellular]

2170. (No3) (HMR_6935No3)
   2.52525e-06 prot_O75106 [peroxisome] + pmet_HMR_6935 [extracellular] → H2O2 [extracellular] + NH3 [extracellular] + spermine dialdehyde [extracellular]

2171. (No1) (HMR_6938No1)
   4.47848e-06 prot_P21673 [peroxisome] + pmet_HMR_6938 [cytosol] → acetyl-CoA [cytosol] + spermidine [cytosol]

2172. (No2) (HMR_6938No2)
   4.47848e-06 prot_Q96F10 [peroxisome] + pmet_HMR_6938 [cytosol] → acetyl-CoA [cytosol] + spermidine [cytosol]

2173. (No1) (HMR_6941No1)
   2.47574e-08 prot_P19801 [peroxisome] + pmet_HMR_6941 [cytosol] → H2O2 [cytosol] + NH3 [cytosol] + spermidine monoaldehyde 1 [cytosol]

2174. (No2) (HMR_6941No2)
   2.52525e-06 prot_Q16853 [peroxisome] + pmet_HMR_6941 [cytosol] → H2O2 [cytosol] + NH3 [cytosol] + spermidine monoaldehyde 1 [cytosol]

2175. (No3) (HMR_6941No3)
   2.52525e-06 prot_O75106 [peroxisome] + pmet_HMR_6941 [cytosol] → H2O2 [cytosol] + NH3 [cytosol] + spermidine monoaldehyde 1 [cytosol]

2176. (No1) (HMR_6942No1)
   2.47574e-08 prot_P19801 [peroxisome] + pmet_HMR_6942 [extracellular] → H2O2 [extracellular] + NH3 [extracellular] + spermidine monoaldehyde 1 [extracellular]

2177. (No2) (HMR_6942No2)
   2.52525e-06 prot_Q16853 [peroxisome] + pmet_HMR_6942 [extracellular] → H2O2 [extracellular] + NH3 [extracellular] + spermidine monoaldehyde 1 [extracellular]

2178. (No3) (HMR_6942No3)
   2.52525e-06 prot_O75106 [peroxisome] + pmet_HMR_6942 [extracellular] → H2O2 [extracellular] + NH3 [extracellular] + spermidine monoaldehyde 1 [extracellular]

2179. (No1) (HMR_6944No1)
   2.47574e-08 prot_P19801 [peroxisome] + pmet_HMR_6944 [cytosol] → H2O2 [cytosol] + NH3 [cytosol] + spermidine monoaldehyde 2 [cytosol]

2180. (No2) (HMR_6944No2)
   2.52525e-06 prot_Q16853 [peroxisome] + pmet_HMR_6944 [cytosol] → H2O2 [cytosol] + NH3 [cytosol] + spermidine monoaldehyde 2 [cytosol]

2181. (No3) (HMR_6944No3)
   2.52525e-06 prot_O75106 [peroxisome] + pmet_HMR_6944 [cytosol] → H2O2 [cytosol] + NH3 [cytosol] + spermidine monoaldehyde 2 [cytosol]

2182. (No1) (HMR_6945No1)
   2.47574e-08 prot_P19801 [peroxisome] + pmet_HMR_6945 [extracellular] → H2O2 [extracellular] + NH3 [extracellular] + spermidine monoaldehyde 2 [extracellular]

2183. (No2) (HMR_6945No2)
   2.52525e-06 prot_Q16853 [peroxisome] + pmet_HMR_6945 [extracellular] → H2O2 [extracellular] + NH3 [extracellular] + spermidine monoaldehyde 2 [extracellular]

2184. (No3) (HMR_6945No3)
   2.52525e-06 prot_O75106 [peroxisome] + pmet_HMR_6945 [extracellular] → H2O2 [extracellular] + NH3 [extracellular] + spermidine monoaldehyde 2 [extracellular]

2185. (No1) (HMR_6947No1)
   6.94444e-05 prot_P19801 [peroxisome] + pmet_HMR_6947 [cytosol] → H2O2 [cytosol] + NH3 [cytosol] + spermidine dialdehyde [cytosol]

2186. (No2) (HMR_6947No2)
   2.52525e-06 prot_Q16853 [peroxisome] + pmet_HMR_6947 [cytosol] → H2O2 [cytosol] + NH3 [cytosol] + spermidine dialdehyde [cytosol]

2187. (No3) (HMR_6947No3)
   2.52525e-06 prot_O75106 [peroxisome] + pmet_HMR_6947 [cytosol] → H2O2 [cytosol] + NH3 [cytosol] + spermidine dialdehyde [cytosol]

2188. (No1) (HMR_6948No1)
   6.94444e-05 prot_P19801 [peroxisome] + pmet_HMR_6948 [extracellular] → H2O2 [extracellular] + NH3 [extracellular] + spermidine dialdehyde [extracellular]

2189. (No2) (HMR_6948No2)
   2.52525e-06 prot_Q16853 [peroxisome] + pmet_HMR_6948 [extracellular] → H2O2 [extracellular] + NH3 [extracellular] + spermidine dialdehyde [extracellular]

2190. (No3) (HMR_6948No3)
   2.52525e-06 prot_O75106 [peroxisome] + pmet_HMR_6948 [extracellular] → H2O2 [extracellular] + NH3 [extracellular] + spermidine dialdehyde [extracellular]

2191. (No1) (HMR_6950No1)
   6.94444e-05 prot_P19801 [peroxisome] + pmet_HMR_6950 [cytosol] → H2O2 [cytosol] + NH3 [cytosol] + spermidine dialdehyde [cytosol]

2192. (No2) (HMR_6950No2)
   2.52525e-06 prot_Q16853 [peroxisome] + pmet_HMR_6950 [cytosol] → H2O2 [cytosol] + NH3 [cytosol] + spermidine dialdehyde [cytosol]

2193. (No3) (HMR_6950No3)
   2.52525e-06 prot_O75106 [peroxisome] + pmet_HMR_6950 [cytosol] → H2O2 [cytosol] + NH3 [cytosol] + spermidine dialdehyde [cytosol]

2194. (No1) (HMR_6951No1)
   6.94444e-05 prot_P19801 [peroxisome] + pmet_HMR_6951 [extracellular] → H2O2 [extracellular] + NH3 [extracellular] + spermidine dialdehyde [extracellular]

2195. (No2) (HMR_6951No2)
   2.52525e-06 prot_Q16853 [peroxisome] + pmet_HMR_6951 [extracellular] → H2O2 [extracellular] + NH3 [extracellular] + spermidine dialdehyde [extracellular]

2196. (No3) (HMR_6951No3)
   2.52525e-06 prot_O75106 [peroxisome] + pmet_HMR_6951 [extracellular] → H2O2 [extracellular] + NH3 [extracellular] + spermidine dialdehyde [extracellular]

2197. (No1) (HMR_6953No1)
   pmet_HMR_6953 [cytosol] + 1.39587e-06 prot_Q96K12 [peroxisome] → H+ [cytosol] + NADH [cytosol] + putreanine [cytosol]

2198. (No2) (HMR_6953No2)
   pmet_HMR_6953 [cytosol] + 1.39587e-06 prot_Q9H2A2 [peroxisome] → H+ [cytosol] + NADH [cytosol] + putreanine [cytosol]

2199. (No3) (HMR_6953No3)
   pmet_HMR_6953 [cytosol] + 1.39587e-06 prot_Q8WVX9 [peroxisome] → H+ [cytosol] + NADH [cytosol] + putreanine [cytosol]

2200. (No1) (HMR_6954No1)
   1.39587e-06 prot_Q96K12 [peroxisome] + pmet_HMR_6954 [cytosol] → H+ [cytosol] + isoputreanine [cytosol] + NADH [cytosol]

2201. (No2) (HMR_6954No2)
   1.39587e-06 prot_Q9H2A2 [peroxisome] + pmet_HMR_6954 [cytosol] → H+ [cytosol] + isoputreanine [cytosol] + NADH [cytosol]

2202. (No3) (HMR_6954No3)
   1.39587e-06 prot_Q8WVX9 [peroxisome] + pmet_HMR_6954 [cytosol] → H+ [cytosol] + isoputreanine [cytosol] + NADH [cytosol]

2203. (No1) (HMR_6958No1)
   pmet_HMR_6958 [cytosol] + 0.000992063 prot_Q9NWM0 [peroxisome] → acetamidopropanal [cytosol] + H2O2 [cytosol] + spermidine [cytosol]

2204. (No2) (HMR_6958No2)
   pmet_HMR_6958 [cytosol] + 8.76271e-06 prot_Q6QHF9 [peroxisome] → acetamidopropanal [cytosol] + H2O2 [cytosol] + spermidine [cytosol]

2205. (No1) (HMR_6961No1)
   4.06108e-07 prot_Q9NWM0 [peroxisome] + pmet_HMR_6961 [cytosol] → acetamidopropanal [cytosol] + H2O2 [cytosol] + putrescine [cytosol]

2206. (No2) (HMR_6961No2)
   1.85185e-05 prot_Q6QHF9 [peroxisome] + pmet_HMR_6961 [cytosol] → acetamidopropanal [cytosol] + H2O2 [cytosol] + putrescine [cytosol]

2207. (No1) (HMR_6963No1)
   3.67918e-05 prot_Q9NWM0 [peroxisome] + pmet_HMR_6963 [cytosol] → acetamidopropanal [cytosol] + H2O2 [cytosol] + N1-acetylspermidine [cytosol]

2208. (No2) (HMR_6963No2)
   8.76271e-06 prot_Q6QHF9 [peroxisome] + pmet_HMR_6963 [cytosol] → acetamidopropanal [cytosol] + H2O2 [cytosol] + N1-acetylspermidine [cytosol]

2209. (No1) (HMR_6973No1)
   2.67094e-06 prot_Q96K12 [peroxisome] + pmet_HMR_6973 [cytosol] → H2O [cytosol] + NAD+ [cytosol] + spermine monoaldehyde [cytosol]

2210. (No2) (HMR_6973No2)
   2.67094e-06 prot_Q9H2A2 [peroxisome] + pmet_HMR_6973 [cytosol] → H2O [cytosol] + NAD+ [cytosol] + spermine monoaldehyde [cytosol]

2211. (No3) (HMR_6973No3)
   2.67094e-06 prot_Q8WVX9 [peroxisome] + pmet_HMR_6973 [cytosol] → H2O [cytosol] + NAD+ [cytosol] + spermine monoaldehyde [cytosol]

2212. (No1) (HMR_8426No1)
   2.45387e-07 prot_P78540 [peroxisome] + pmet_HMR_8426 [mitochondria] → ornithine [mitochondria] + urea [mitochondria]

2213. (No2) (HMR_8426No2)
   2.45387e-07 prot_P05089 [peroxisome] + pmet_HMR_8426 [mitochondria] → ornithine [mitochondria] + urea [mitochondria]

2214. (No1) (HMR_8427No1)
   pmet_HMR_8427 [mitochondria] + 5.74752e-07 prot_P06732 [peroxisome] → ATP [mitochondria] + creatine [mitochondria]

2215. (No2) (HMR_8427No2)
   pmet_HMR_8427 [mitochondria] + 5.74752e-07 prot_P17540 [peroxisome] → ATP [mitochondria] + creatine [mitochondria]

2216. (No3) (HMR_8427No3)
   pmet_HMR_8427 [mitochondria] + 5.74752e-07 prot_P12277 [peroxisome] → ATP [mitochondria] + creatine [mitochondria]

2217. (No4) (HMR_8427No4)
   pmet_HMR_8427 [mitochondria] + 5.74752e-07 prot_P12532 [peroxisome] → ATP [mitochondria] + creatine [mitochondria]

2218. (No1) (HMR_8603No1)
   0.00032375 prot_P21673 [peroxisome] + pmet_HMR_8603 [cytosol] → CoA [cytosol] + N-acetylputrescine [cytosol]

2219. (No2) (HMR_8603No2)
   0.00032375 prot_Q96F10 [peroxisome] + pmet_HMR_8603 [cytosol] → CoA [cytosol] + N-acetylputrescine [cytosol]

2220. (No1) (HMR_8604No1)
   6.94444e-05 prot_P19801 [peroxisome] + pmet_HMR_8604 [cytosol] → H2O2 [cytosol] + N4-acetylaminobutanal [cytosol] + NH3 [cytosol]

2221. (No2) (HMR_8604No2)
   pmet_HMR_8604 [cytosol] + 5.14403e-05 prot_P27338 [peroxisome] → H2O2 [cytosol] + N4-acetylaminobutanal [cytosol] + NH3 [cytosol]

2222. (No3) (HMR_8604No3)
   2.52525e-06 prot_Q16853 [peroxisome] + pmet_HMR_8604 [cytosol] → H2O2 [cytosol] + N4-acetylaminobutanal [cytosol] + NH3 [cytosol]

2223. (No4) (HMR_8604No4)
   2.52525e-06 prot_O75106 [peroxisome] + pmet_HMR_8604 [cytosol] → H2O2 [cytosol] + N4-acetylaminobutanal [cytosol] + NH3 [cytosol]

2224. (No5) (HMR_8604No5)
   pmet_HMR_8604 [cytosol] + 5.14403e-05 prot_P21397 [peroxisome] → H2O2 [cytosol] + N4-acetylaminobutanal [cytosol] + NH3 [cytosol]

2225. (No1) (HMR_8605No1)
   7.93651e-05 prot_P51648 [peroxisome] + pmet_HMR_8605 [cytosol] → 4-acetamidobutanoate [cytosol] + H+ [cytosol] + NADH [cytosol]

2226. (No2) (HMR_8605No2)
   7.93651e-05 prot_P05091 [peroxisome] + pmet_HMR_8605 [cytosol] → 4-acetamidobutanoate [cytosol] + H+ [cytosol] + NADH [cytosol]

2227. (No3) (HMR_8605No3)
   7.93651e-05 prot_P30837 [peroxisome] + pmet_HMR_8605 [cytosol] → 4-acetamidobutanoate [cytosol] + H+ [cytosol] + NADH [cytosol]

2228. (No4) (HMR_8605No4)
   3.6075e-05 prot_P49189 [peroxisome] + pmet_HMR_8605 [cytosol] → 4-acetamidobutanoate [cytosol] + H+ [cytosol] + NADH [cytosol]

2229. (No5) (HMR_8605No5)
   1.06428e-06 prot_P49419 [peroxisome] + pmet_HMR_8605 [cytosol] → 4-acetamidobutanoate [cytosol] + H+ [cytosol] + NADH [cytosol]

2230. (No1) (HMR_8606No1)
   9.74659e-09 prot_P19801 [peroxisome] + pmet_HMR_8606 [cytosol] → 4-aminobutanal [cytosol] + H2O2 [cytosol] + NH3 [cytosol]

2231. (No1) (HMR_4689No1)
   4-aminobutanal [cytosol] + H2O [cytosol] + NAD+ [cytosol] + 3.6075e-05 prot_P49189 [peroxisome] → 4-aminobutyrate [cytosol] + H+ [cytosol] + NADH [cytosol]

2232. (No2) (HMR_8606No2)
   2.52525e-06 prot_O75106 [peroxisome] + pmet_HMR_8606 [cytosol] → 4-aminobutanal [cytosol] + H2O2 [cytosol] + NH3 [cytosol]

2233. (No1) (HMR_8608No1)
   D-proline [cytosol] + O2 [cytosol] + 2.72331e-05 prot_P14920 [peroxisome] → 1-pyrroline-2-carboxylate [cytosol] + H2O2 [cytosol]

2234. (No1) (HMR_8609No1)
   1.73611e-06 prot_Q53H96 [peroxisome] + pmet_HMR_8609 [mitochondria] → NADP+ [mitochondria] + proline [mitochondria]

2235. (No2) (HMR_8609No2)
   1.73611e-06 prot_Q96C36 [peroxisome] + pmet_HMR_8609 [mitochondria] → NADP+ [mitochondria] + proline [mitochondria]

2236. (No3) (HMR_8609No3)
   1.73611e-06 prot_P32322 [peroxisome] + pmet_HMR_8609 [mitochondria] → NADP+ [mitochondria] + proline [mitochondria]

2237. (No4) (HMR_8609No4)
   1.73611e-06 prot_O75610 [peroxisome] + pmet_HMR_8609 [mitochondria] → NADP+ [mitochondria] + proline [mitochondria]

2238. (No1) (HMR_8611No1)
   8.29187e-06 prot_O43272 [peroxisome] + pmet_HMR_8611 [mitochondria] → 1-pyrroline-5-carboxylate [mitochondria] + FADH2 [mitochondria]

2239. (No2) (HMR_8611No2)
   8.29187e-06 prot_Q9UF12 [peroxisome] + pmet_HMR_8611 [mitochondria] → 1-pyrroline-5-carboxylate [mitochondria] + FADH2 [mitochondria]

2240. (No1) (HMR_4285No1)
   pmet_HMR_4285 [mitochondria] + 4.02576e-06 prot_P51649 [peroxisome] → H+ [mitochondria] + NADH [mitochondria] + succinate [mitochondria]

2241. (No2) (HMR_4285No2)
   pmet_HMR_4285 [mitochondria] + 4.02576e-06 prot_Q5VV43 [peroxisome] → H+ [mitochondria] + NADH [mitochondria] + succinate [mitochondria]

2242. (No1) (HMR_3750No1)
   6.61376e-05 prot_Q6IB77 [peroxisome] + pmet_HMR_3750 [mitochondria] → glycine [mitochondria] + isobutyryl-CoA [mitochondria]

2243. (No2) (HMR_3750No2)
   pmet_HMR_3750 [mitochondria] + 6.87569e-06 prot_Q8WU03 [peroxisome] → glycine [mitochondria] + isobutyryl-CoA [mitochondria]

2244. (No3) (HMR_3750No3)
   pmet_HMR_3750 [mitochondria] + 9.4162e-06 prot_Q969I3 [peroxisome] → glycine [mitochondria] + isobutyryl-CoA [mitochondria]

2245. (No1) (HMR_3771No1)
   6.61376e-05 prot_Q6IB77 [peroxisome] + pmet_HMR_3771 [mitochondria] → glycine [mitochondria] + isovaleryl-CoA [mitochondria]

2246. (reversible) (No1) (HMR_3770_REVNo1)
   FAD [mitochondria] + isovaleryl-CoA [mitochondria] + 2.77778e-05 prot_P45954 [peroxisome] → 3-methylcrotonyl-CoA [mitochondria] + FADH2 [mitochondria]

2247. (No1) (HMR_3770No1)
   3-methylcrotonyl-CoA [mitochondria] + FADH2 [mitochondria] + 6.82501e-06 prot_P45954 [peroxisome] → FAD [mitochondria] + isovaleryl-CoA [mitochondria]

2248. (reversible) (No1) (HMR_3769_REVNo1)
   isovaleryl-CoA [mitochondria] + ubiquinone [mitochondria] + 2.77778e-05 prot_P26440 [peroxisome] → 3-methylcrotonyl-CoA [mitochondria] + ubiquinol [mitochondria]

2249. (No1) (HMR_3769No1)
   3-methylcrotonyl-CoA [mitochondria] + ubiquinol [mitochondria] + 2.77778e-05 prot_P26440 [peroxisome] → isovaleryl-CoA [mitochondria] + ubiquinone [mitochondria]

2250. (No2) (HMR_3771No2)
   6.87569e-06 prot_Q8WU03 [peroxisome] + pmet_HMR_3771 [mitochondria] → glycine [mitochondria] + isovaleryl-CoA [mitochondria]

2251. (No3) (HMR_3771No3)
   9.4162e-06 prot_Q969I3 [peroxisome] + pmet_HMR_3771 [mitochondria] → glycine [mitochondria] + isovaleryl-CoA [mitochondria]

2252. (No1) (HMR_3772No1)
   6.61376e-05 prot_Q6IB77 [peroxisome] + pmet_HMR_3772 [mitochondria] → 3-methylcrotonyl-CoA [mitochondria] + glycine [mitochondria]

2253. (No2) (HMR_3772No2)
   6.87569e-06 prot_Q8WU03 [peroxisome] + pmet_HMR_3772 [mitochondria] → 3-methylcrotonyl-CoA [mitochondria] + glycine [mitochondria]

2254. (No3) (HMR_3772No3)
   9.4162e-06 prot_Q969I3 [peroxisome] + pmet_HMR_3772 [mitochondria] → 3-methylcrotonyl-CoA [mitochondria] + glycine [mitochondria]

2255. (No1) (HMR_3782No1)
   8.68056e-05 prot_Q6IB77 [peroxisome] + pmet_HMR_3782 [mitochondria] → 2-methylbutyrylglycine [mitochondria] + CoA [mitochondria]

2256. (No2) (HMR_3782No2)
   8.68056e-05 prot_Q8WU03 [peroxisome] + pmet_HMR_3782 [mitochondria] → 2-methylbutyrylglycine [mitochondria] + CoA [mitochondria]

2257. (No3) (HMR_3782No3)
   8.68056e-05 prot_Q969I3 [peroxisome] + pmet_HMR_3782 [mitochondria] → 2-methylbutyrylglycine [mitochondria] + CoA [mitochondria]

2258. (No1) (HMR_3839No1)
   1.85185e-06 prot_O43175 [peroxisome] + pmet_HMR_3839 [cytosol] → 3-phosphonooxypyruvate [cytosol] + H+ [cytosol] + NADH [cytosol]

2259. (No2) (HMR_3839No2)
   pmet_HMR_3839 [cytosol] + 1.85185e-06 prot_Q8NBM4 [peroxisome] → 3-phosphonooxypyruvate [cytosol] + H+ [cytosol] + NADH [cytosol]

2260. (No1) (HMR_3843No1)
   pmet_HMR_3843 [cytosol] + 0.000661376 prot_Q9UBQ0 [peroxisome] → Pi [cytosol] + serine [cytosol]

2261. (No2) (HMR_3843No2)
   pmet_HMR_3843 [cytosol] + 0.000661376 prot_P78330 [peroxisome] → Pi [cytosol] + serine [cytosol]

2262. (No1) (HMR_3852No1)
   aminoacetone [cytosol] + H2O [cytosol] + O2 [cytosol] + 0.000190259 prot_Q16853 [peroxisome] → H2O2 [cytosol] + methylglyoxal [cytosol] + NH3 [cytosol]

2263. (No1) (HMR_3883No1)
   pmet_HMR_3883 [cytosol] + 9.67867e-07 prot_P20132 [peroxisome] → NH3 [cytosol] + pyruvate [cytosol]

2264. (No2) (HMR_3883No2)
   pmet_HMR_3883 [cytosol] + 1.47103e-06 prot_Q96GA7 [peroxisome] → NH3 [cytosol] + pyruvate [cytosol]

2265. (No3) (HMR_3883No3)
   pmet_HMR_3883 [cytosol] + 1.47103e-06 prot_Q9GZT4 [peroxisome] → NH3 [cytosol] + pyruvate [cytosol]

2266. (No1) (HMR_3939No1)
   pmet_HMR_3939 [mitochondria] + 0.000301932 prot_P13196 [peroxisome] → glycine [mitochondria] + succinyl-CoA [mitochondria]

2267. (No2) (HMR_3939No2)
   pmet_HMR_3939 [mitochondria] + 0.000301932 prot_P22557 [peroxisome] → glycine [mitochondria] + succinyl-CoA [mitochondria]

2268. (No3) (HMR_3939No3)
   pmet_HMR_3939 [mitochondria] + 0.000301932 prot_Q9UBL6 [peroxisome] → glycine [mitochondria] + succinyl-CoA [mitochondria]

2269. (No1) (HMR_3974No1)
   9.67867e-07 prot_P20132 [peroxisome] + pmet_HMR_3974 [cytosol] → NH3 [cytosol] + pyruvate [cytosol]